Path2Models BMID000000141550: Phenylalanine metabolism
Organism: Carboxydothermus hydrogenoformans (strain Z-2901 / DSM 6008)
14 reactions and 22 genes.
The model assigns no subsystems; reactions are grouped by the KEGG pathway of their KEGG reaction, so a group may be only a fragment of its pathway. Arrows are two-way because the pipeline did not curate directions.

1. L-Phenylalanine:2-oxoglutarate aminotransferase (MNXR32168_i), EC 2.6.1.1, 2.6.1.24, 2.6.1.42, 2.6.1.5, 2.6.1.57, 2.6.1.58, 2.6.1.60, 2.6.1.7, 2.6.1.9
   2-oxoglutarate + L-phenylalanine ⇌ keto-phenylpyruvate + L-glutamate  (intracellular)
   Genes: CHY_1086 or CHY_1929 or MetaCyc_GJCN_115_MONOMER or MetaCyc_GJCN_1490_MONOMER or MetaCyc_GJCN_1491_MONOMER

2. L-phenylalanine:NAD+ oxidoreductase (deaminating) (MNXR7121_i), EC 1.4.1.20, 1.4.1.9
   H2O + NAD(+) + L-phenylalanine ⇌ H(+) + NADH(2-) + NH4(+) + keto-phenylpyruvate  (intracellular)
   Genes: CHY_1086 or CHY_1929

3. (S)-3-hydroxyacyl-CoA:NAD+ oxidoreductase (MNXR60328_i), EC 1.1.1.157, 1.1.1.35
   H(+) + NADH(2-) + 3-oxoadipyl-CoA(5-) ⇌ 3-hydroxyadipyl-CoA + NAD(+)  (intracellular)
   Genes: CHY_1292 or CHY_1603 or CHY_1740 or MetaCyc_GJCN_1608_MONOMER or MetaCyc_GJCN_1738_MONOMER

4. acetaldehyde:NAD+ oxidoreductase (CoA-acetylating) (MNXR353_i), EC 1.2.1.10
   H(+) + NADH(2-) + acetyl-CoA(4-) ⇌ CoA + acetaldehyde + NAD(+)  (intracellular)
   Genes: CHY_1279 or MetaCyc_GJCN_1278_MONOMER

5. 4-hydroxy-2-oxopentanoate pyruvate-lyase (acetaldehyde-forming) (MNXR2997_i), EC 4.1.3.39
   pyruvate + acetaldehyde ⇌ 4-hydroxy-2-oxopentanoate  (intracellular)
   Genes: CHY_1280 or MetaCyc_GJCN_1279_MONOMER

6. L-Phenylalanine:oxygen oxidoreductase (deaminating) (MNXR10200_i), EC 1.4.3.2
   H2O + dioxygen + L-phenylalanine ⇌ NH4(+) + keto-phenylpyruvate + hydrogen peroxide  (intracellular)
   Genes: CHY_1086 or CHY_1929

7. L-phenylalanine:pyruvate aminotransferase (MNXR8072_i), EC 2.6.1.58
   pyruvate + L-phenylalanine ⇌ keto-phenylpyruvate + L-alanine zwitterion  (intracellular)
   Genes: CHY_1086 or CHY_1929

8. 2-(1,2-epoxy-1,2-dihydrophenyl)acetyl-CoA isomerase (MNXR19039_i), EC 5.3.3.18
   oxepin-CoA ⇌ 2-(1,2-epoxy-1,2-dihydrophenyl)acetyl-CoA  (intracellular)
   Genes: CHY_2254 or MetaCyc_GJCN_2253_MONOMER

9. phenylacetyl-CoA:oxygen oxidoreductase (1,2-epoxidizing) (MNXR19040_i), EC 1.14.13.149
   H2O + 2-(1,2-epoxy-1,2-dihydrophenyl)acetyl-CoA + NADP(+) ⇌ H(+) + dioxygen + phenylacetyl-CoA(4-) + NADPH  (intracellular)

10. Phenylacetate:CoA ligase (MNXR4073_i), EC 6.2.1.-, 6.2.1.30
   diphosphate(3-) + AMP + phenylacetyl-CoA(4-) ⇌ CoA + ATP + phenylacetate  (intracellular)
   Genes: CHY_0120 or CHY_0728 or MetaCyc_GJCN_120_MONOMER or MetaCyc_GJCN_728_MONOMER

11. Succinyl-CoA:acetyl-CoA C-acyltransferase (MNXR209_i), EC 2.3.1.-, 2.3.1.16, 2.3.1.174
   CoA + 3-oxoadipyl-CoA(5-) ⇌ acetyl-CoA(4-) + succinyl-CoA(5-)  (intracellular)
   Genes: CHY_1608 or CHY_1743

12. R09839 (MNXR61240_i)
   CoA + 3-oxo-5,6-dehydrosuberyl-CoA ⇌ acetyl-CoA(4-) + 2,3-didehydroadipoyl-CoA  (intracellular)
   Genes: CHY_2254

13. 2-oxepin-2(3H)-ylideneacetyl-CoA hydrolyase (MNXR61239_i), EC 3.7.1.16
   H2O + oxepin-CoA ⇌ 3-oxo-5,6-dehydrosuberyl-CoA semialdehyde  (intracellular)

14. 3-oxo-5,6-dehydrosuberyl-CoA semialdehyde:NADP+ oxidoreductase (MNXR61234_i), EC 1.17.1.7
   H2O + 3-oxo-5,6-dehydrosuberyl-CoA semialdehyde + NADP(+) ⇌ 2 H(+) + 3-oxo-5,6-dehydrosuberyl-CoA + NADPH  (intracellular)

Genes: CHY_1280, MetaCyc_GJCN_1279_MONOMER, CHY_0120, CHY_0728, MetaCyc_GJCN_120_MONOMER, MetaCyc_GJCN_728_MONOMER, CHY_1086, CHY_1929, MetaCyc_GJCN_115_MONOMER, MetaCyc_GJCN_1490_MONOMER, MetaCyc_GJCN_1491_MONOMER, CHY_2254, MetaCyc_GJCN_2253_MONOMER, CHY_1292, CHY_1603, CHY_1740, MetaCyc_GJCN_1608_MONOMER, MetaCyc_GJCN_1738_MONOMER, CHY_1608, CHY_1743, CHY_1279, MetaCyc_GJCN_1278_MONOMER